AGORA2 Escherichia coli 95 0083: Phenylpropanoid biosynthesis
Organism: Escherichia coli 95 0083
4 reactions and 2 genes.

1. Coniferyl aldehyde:NADP oxidoreductase
   Coniferaldehyde + H2O + NADP+ ⇌ Ferulate + 2 H+ + NADPH  (cytosol)
   Genes: WP_001299679.1 or EC950083_RS16240

2. Coniferyl aldehyde:NAD oxidoreductase
   Coniferaldehyde + H2O + NAD+ ⇌ Ferulate + 2 H+ + NADH  (cytosol)
   Genes: EC950083_RS16240 or WP_001299679.1

3. sinapoyl aldehyde:NADP oxidoreductase
   H2O + NADP+ + Sinapaldehyde ⇌ 2 H+ + NADPH + Sinapate  (cytosol)
   Genes: EC950083_RS16240 or WP_001299679.1

4. sinapoyl aldehyde:NAD oxidoreductase
   H2O + NAD+ + Sinapaldehyde ⇌ 2 H+ + NADH + Sinapate  (cytosol)
   Genes: EC950083_RS16240 or WP_001299679.1